Metabolic pathways - Paracoccus stylophorae (part 2 of 8)
KEGG pathway pstl01100
Organism: Paracoccus stylophorae (Prokaryotes > Bacteria > Alphaproteobacteria > Paracoccus)
Projected from a reference pathway through KEGG orthologs, so not all of it need apply to this organism.

De novo purine biosynthesis, PRPP + glutamine => IMP (module M00048, complete in this genome):
Step 3: 5'-Phosphoribosylglycinamide <=> 5'-Phosphoribosyl-N-formylglycinamide. 10-Formyltetrahydrofolate + 5'-Phosphoribosylglycinamide <=> Tetrahydrofolate + 5'-Phosphoribosyl-N-formylglycinamide (R04325, EC 2.1.2.2). Catalysed by phosphoribosylglycinamide formyltransferase 1: JHW45_08485.
Step 4: 5'-Phosphoribosyl-N-formylglycinamide <=> 2-(Formamido)-N1-(5'-phosphoribosyl)acetamidine. ATP + 5'-Phosphoribosyl-N-formylglycinamide + L-Glutamine + H2O <=> ADP + Orthophosphate + 2-(Formamido)-N1-(5'-phosphoribosyl)acetamidine + L-Glutamate (R04463, EC 6.3.5.3). Catalysed by phosphoribosylformylglycinamidine synthase subunit PurS: purS (JHW45_05425); phosphoribosylformylglycinamidine synthase subunit PurQ / glutaminase: purQ (JHW45_13400); phosphoribosylformylglycinamidine synthase subunit PurL: purL (JHW45_08785).
Step 5: 2-(Formamido)-N1-(5'-phosphoribosyl)acetamidine <=> Aminoimidazole ribotide. ATP + 2-(Formamido)-N1-(5'-phosphoribosyl)acetamidine <=> ADP + Orthophosphate + Aminoimidazole ribotide (R04208, EC 6.3.3.1). Catalysed by phosphoribosylformylglycinamidine cyclo-ligase: JHW45_08490.
Step 6: Aminoimidazole ribotide <=> 5-Carboxyamino-1-(5-phospho-D-ribosyl)imidazole. ATP + Aminoimidazole ribotide + HCO3- <=> ADP + Orthophosphate + 5-Carboxyamino-1-(5-phospho-D-ribosyl)imidazole (R07404, EC 6.3.4.18). Catalysed by 5-(carboxyamino)imidazole ribonucleotide synthase: JHW45_05710.
Step 7: 5-Carboxyamino-1-(5-phospho-D-ribosyl)imidazole <=> 1-(5-Phospho-D-ribosyl)-5-amino-4-imidazolecarboxylate (R07405, EC 5.4.99.18). Catalysed by 5-(carboxyamino)imidazole ribonucleotide mutase: purE (JHW45_05705).
Step 8: 1-(5-Phospho-D-ribosyl)-5-amino-4-imidazolecarboxylate <=> 1-(5'-Phosphoribosyl)-5-amino-4-(N-succinocarboxamide)-imidazole. ATP + 1-(5-Phospho-D-ribosyl)-5-amino-4-imidazolecarboxylate + L-Aspartate <=> ADP + Orthophosphate + 1-(5'-Phosphoribosyl)-5-amino-4-(N-succinocarboxamide)-imidazole (R04591, EC 6.3.2.6). Catalysed by phosphoribosylaminoimidazole-succinocarboxamide synthase: JHW45_05420.
Step 9: 1-(5'-Phosphoribosyl)-5-amino-4-(N-succinocarboxamide)-imidazole <=> 1-(5'-Phosphoribosyl)-5-amino-4-imidazolecarboxamide. 1-(5'-Phosphoribosyl)-5-amino-4-(N-succinocarboxamide)-imidazole <=> Fumarate + 1-(5'-Phosphoribosyl)-5-amino-4-imidazolecarboxamide (R04559, EC 4.3.2.2). Catalysed by adenylosuccinate lyase: JHW45_07850.
Step 10: 1-(5'-Phosphoribosyl)-5-amino-4-imidazolecarboxamide <=> 1-(5'-Phosphoribosyl)-5-formamido-4-imidazolecarboxamide. 10-Formyltetrahydrofolate + 1-(5'-Phosphoribosyl)-5-amino-4-imidazolecarboxamide <=> Tetrahydrofolate + 1-(5'-Phosphoribosyl)-5-formamido-4-imidazolecarboxamide (R04560, EC 2.1.2.3). Catalysed by phosphoribosylaminoimidazolecarboxamide formyltransferase / IMP cyclohydrolase: purH (JHW45_02605).
Step 11: 1-(5'-Phosphoribosyl)-5-formamido-4-imidazolecarboxamide <=> IMP. IMP + H2O <=> 1-(5'-Phosphoribosyl)-5-formamido-4-imidazolecarboxamide (R01127, EC 3.5.4.10). Catalysed by phosphoribosylaminoimidazolecarboxamide formyltransferase / IMP cyclohydrolase: purH.

Cobalamin biosynthesis, aerobic, uroporphyrinogen III => precorrin 2 => cobyrinate a,c-diamide (module M00925, complete in this genome):
Step 1: Uroporphyrinogen III <=> Precorrin 2. 2 S-Adenosyl-L-methionine + Uroporphyrinogen III <=> 2 S-Adenosyl-L-homocysteine + Precorrin 2 (R03194, EC 2.1.1.107). Catalysed by uroporphyrin-III C-methyltransferase: cobA (JHW45_16705).
Step 2: Precorrin 2 <=> Precorrin 3A. S-Adenosyl-L-methionine + Precorrin 2 <=> S-Adenosyl-L-homocysteine + Precorrin 3A + H+ (R03948, EC 2.1.1.130). Catalysed by precorrin-2/cobalt-factor-2 C20-methyltransferase: JHW45_01785.
Step 3: Precorrin 3A <=> Precorrin 3B. Precorrin 3A + Oxygen + NADH + H+ <=> Precorrin 3B + NAD+ + H2O (R05217, EC 1.14.13.83). Catalysed by precorrin-3B synthase: JHW45_01795.
Step 4: Precorrin 3B <=> Precorrin 4. S-Adenosyl-L-methionine + Precorrin 3B <=> S-Adenosyl-L-homocysteine + Precorrin 4 (R05180, EC 2.1.1.131). Catalysed by precorrin-3B C17-methyltransferase / cobalt-factor III methyltransferase: cobJ (JHW45_01780).
Step 5: Precorrin 4 <=> Precorrin 5. S-Adenosyl-L-methionine + Precorrin 4 <=> S-Adenosyl-L-homocysteine + Precorrin 5 (R05181, EC 2.1.1.133). Catalysed by precorrin-4/cobalt-precorrin-4 C11-methyltransferase: cobM (JHW45_01760).
Step 6: Precorrin 5 <=> Precorrin 6X. Precorrin 6X + Acetate + S-Adenosyl-L-homocysteine <=> Precorrin 5 + S-Adenosyl-L-methionine + H2O (R05219, EC 2.1.1.152). Catalysed by precorrin-6A synthase: JHW45_01745.
Step 7: Precorrin 6X <=> Precorrin 6Y. Precorrin 6Y + NADP+ <=> Precorrin 6X + NADPH + H+ (R05150, EC 1.3.1.54). Catalysed by precorrin-6A/cobalt-precorrin-6A reductase: JHW45_01775.
Step 8: Precorrin 6Y <=> Precorrin 8X. 2 S-Adenosyl-L-methionine + Precorrin 6Y <=> 2 S-Adenosyl-L-homocysteine + Precorrin 8X + CO2 (R05149, EC 2.1.1.132). Catalysed by precorrin-6B C5,15-methyltransferase / cobalt-precorrin-6B C5,C15-methyltransferase: cbiE (JHW45_01770).
Step 9: Precorrin 8X <=> Hydrogenobyrinate (R05177, EC 5.4.99.61). Catalysed by precorrin-8X/cobalt-precorrin-8 methylmutase: JHW45_01790.
Step 10: Hydrogenobyrinate <=> Hydrogenobyrinate a,c diamide. Hydrogenobyrinate + 2 L-Glutamine + 2 ATP + 2 H2O <=> Hydrogenobyrinate a,c diamide + 2 Orthophosphate + 2 L-Glutamate + 2 ADP (R05224, EC 6.3.5.9). Catalysed by cobyrinic acid a,c-diamide synthase: JHW45_01755.
Step 11: Hydrogenobyrinate a,c diamide <=> Cob(II)yrinate a,c diamide. Hydrogenobyrinate a,c diamide + Cobalt ion + ATP + H2O <=> Cob(II)yrinate a,c diamide + Orthophosphate + ADP + H+ (R05227, EC 6.6.1.2). Catalysed by cobaltochelatase CobN: cobN (JHW45_01800); cobaltochelatase CobS: cobS (JHW45_04830); cobaltochelatase CobT: cobT (JHW45_04840).

Glycolysis (Embden-Meyerhof pathway), glucose => pyruvate (module M00001, complete in this genome):
Step 1: alpha-D-Glucose <=> alpha-D-Glucose 6-phosphate. ATP + alpha-D-Glucose <=> ADP + alpha-D-Glucose 6-phosphate (R01786, EC 2.7.1.2). Catalysed by glucokinase: JHW45_17360.
Step 2: alpha-D-Glucose 6-phosphate <=> D-Fructose 6-phosphate. Reaction R13199 (pgi), as in step 9 of module M00004.
Step 3: D-Fructose 6-phosphate <=> D-Fructose 1,6-bisphosphate. ATP + D-Fructose 6-phosphate <=> ADP + D-Fructose 1,6-bisphosphate (R00756, EC 2.7.1.11). Catalysed by 6-phosphofructokinase 2: JHW45_14555.
Step 4: D-Fructose 1,6-bisphosphate <=> Glycerone phosphate + D-Glyceraldehyde 3-phosphate (R01068, EC 4.1.2.13). Catalysed by fructose-bisphosphate aldolase, class I: JHW45_07280.
Step 5: Glycerone phosphate <=> D-Glyceraldehyde 3-phosphate. D-Glyceraldehyde 3-phosphate <=> Glycerone phosphate (R01015, EC 5.3.1.1). Catalysed by triosephosphate isomerase (TIM): JHW45_08455.
Step 6: D-Glyceraldehyde 3-phosphate <=> 3-Phospho-D-glyceroyl phosphate. D-Glyceraldehyde 3-phosphate + Orthophosphate + NAD+ <=> 3-Phospho-D-glyceroyl phosphate + NADH + H+ (R01061, EC 1.2.1.12). Catalysed by glyceraldehyde 3-phosphate dehydrogenase (phosphorylating): gap (JHW45_07835).
Step 7: 3-Phospho-D-glyceroyl phosphate <=> 3-Phospho-D-glycerate. ATP + 3-Phospho-D-glycerate <=> ADP + 3-Phospho-D-glyceroyl phosphate (R01512, EC 2.7.2.3). Catalysed by phosphoglycerate kinase: JHW45_07275.
Step 8: 3-Phospho-D-glycerate <=> 2-Phospho-D-glycerate. 2-Phospho-D-glycerate <=> 3-Phospho-D-glycerate (R01518, EC 5.4.2.12). Catalysed by 2,3-bisphosphoglycerate-independent phosphoglycerate mutase: JHW45_02115.
Step 9: 2-Phospho-D-glycerate <=> Phosphoenolpyruvate. 2-Phospho-D-glycerate <=> Phosphoenolpyruvate + H2O (R00658, EC 4.2.1.11). Catalysed by enolase 1/2/3: eno (JHW45_07635).
Step 10: Phosphoenolpyruvate <=> Pyruvate. ATP + Pyruvate <=> ADP + Phosphoenolpyruvate (R00200, EC 2.7.1.40). Catalysed by pyruvate kinase: pyk (JHW45_12790).

Lysine biosynthesis, succinyl-DAP pathway, aspartate => lysine (module M00016, complete in this genome):
Step 1: L-Aspartate <=> 4-Phospho-L-aspartate. ATP + L-Aspartate <=> ADP + 4-Phospho-L-aspartate (R00480, EC 2.7.2.4). Catalysed by aspartate kinase: JHW45_09525, JHW45_12870.
Step 2: 4-Phospho-L-aspartate <=> L-Aspartate 4-semialdehyde. L-Aspartate 4-semialdehyde + Orthophosphate + NADP+ <=> 4-Phospho-L-aspartate + NADPH + H+ (R02291, EC 1.2.1.11). Catalysed by aspartate-semialdehyde dehydrogenase: JHW45_17195.
Step 3: L-Aspartate 4-semialdehyde <=> (2S,4S)-4-Hydroxy-2,3,4,5-tetrahydrodipicolinate. L-Aspartate 4-semialdehyde + Pyruvate <=> (2S,4S)-4-Hydroxy-2,3,4,5-tetrahydrodipicolinate + H2O (R10147, EC 4.3.3.7). Catalysed by 4-hydroxy-tetrahydrodipicolinate synthase: JHW45_06940, JHW45_16165.
Step 4: (2S,4S)-4-Hydroxy-2,3,4,5-tetrahydrodipicolinate <=> 2,3,4,5-Tetrahydrodipicolinate. 2,3,4,5-Tetrahydrodipicolinate + NAD+ + H2O <=> (2S,4S)-4-Hydroxy-2,3,4,5-tetrahydrodipicolinate + NADH + H+ (R04198, EC 1.17.1.8). Catalysed by 4-hydroxy-tetrahydrodipicolinate reductase: JHW45_17240. Alternatively: 2,3,4,5-Tetrahydrodipicolinate + NADP+ + H2O <=> (2S,4S)-4-Hydroxy-2,3,4,5-tetrahydrodipicolinate + NADPH + H+ (R04199, EC 1.17.1.8). Catalysed by 4-hydroxy-tetrahydrodipicolinate reductase: JHW45_17240.
Step 5: 2,3,4,5-Tetrahydrodipicolinate <=> N-Succinyl-2-L-amino-6-oxoheptanedioate. Succinyl-CoA + 2,3,4,5-Tetrahydrodipicolinate + H2O <=> CoA + N-Succinyl-2-L-amino-6-oxoheptanedioate (R04365, EC 2.3.1.117). Catalysed by 2,3,4,5-tetrahydropyridine-2,6-dicarboxylate N-succinyltransferase: dapD (JHW45_02470).
Step 6: N-Succinyl-2-L-amino-6-oxoheptanedioate <=> N-Succinyl-LL-2,6-diaminoheptanedioate. N-Succinyl-LL-2,6-diaminoheptanedioate + 2-Oxoglutarate <=> N-Succinyl-2-L-amino-6-oxoheptanedioate + L-Glutamate (R04475, EC 2.6.1.17). Catalysed by acetylornithine/N-succinyldiaminopimelate aminotransferase: JHW45_15400.
Step 7: N-Succinyl-LL-2,6-diaminoheptanedioate <=> LL-2,6-Diaminoheptanedioate. N-Succinyl-LL-2,6-diaminoheptanedioate + H2O <=> Succinate + LL-2,6-Diaminoheptanedioate (R02734, EC 3.5.1.18). Catalysed by succinyl-diaminopimelate desuccinylase: dapE (JHW45_03195), JHW45_13365.
Step 8: LL-2,6-Diaminoheptanedioate <=> meso-2,6-Diaminoheptanedioate (R02735, EC 5.1.1.7). Catalysed by diaminopimelate epimerase: JHW45_01975.
Step 9: meso-2,6-Diaminoheptanedioate <=> L-Lysine. meso-2,6-Diaminoheptanedioate <=> L-Lysine + CO2 (R00451, EC 4.1.1.20). Catalysed by diaminopimelate decarboxylase: lysA (JHW45_03300), JHW45_10320.

Cobalamin biosynthesis, cobyrinate a,c-diamide => cobalamin (module M00122, complete in this genome):
Step 1: Cob(II)yrinate a,c diamide <=> Adenosyl cobyrinate a,c diamide. 2 ATP + 2 Cob(II)yrinate a,c diamide + [Reduced NADPH---hemoprotein reductase] <=> 2 Triphosphate + 2 Adenosyl cobyrinate a,c diamide + [Oxidized NADPH---hemoprotein reductase] (R12184, EC 2.5.1.17). Catalysed by cob(I)alamin adenosyltransferase: JHW45_15335; cob(I)alamin adenosyltransferase: cobO (JHW45_01815).
Step 2: Adenosyl cobyrinate a,c diamide <=> Adenosyl cobyrinate hexaamide. Adenosyl cobyrinate a,c diamide + 4 L-Glutamine + 4 ATP + 4 H2O <=> Adenosyl cobyrinate hexaamide + 4 L-Glutamate + 4 Orthophosphate + 4 ADP (R05225, EC 6.3.5.10). Catalysed by adenosylcobyric acid synthase: JHW45_13545.
Step 3: Adenosyl cobyrinate hexaamide <=> Adenosyl cobinamide. ATP + Adenosyl cobyrinate hexaamide + (R)-1-Aminopropan-2-ol <=> ADP + Orthophosphate + Adenosyl cobinamide (R07302, EC 6.3.1.10). Catalysed by cobalamin biosynthesis protein CobC: JHW45_15035; adenosylcobinamide-phosphate synthase: cobD (JHW45_05555).
Step 4: Adenosyl cobinamide <=> Adenosyl cobinamide phosphate. Adenosyl cobinamide + ATP <=> Adenosyl cobinamide phosphate + ADP (R05221, EC 2.7.1.156). Catalysed by adenosylcobinamide kinase / adenosylcobinamide-phosphate guanylyltransferase: cobU (JHW45_07605). Alternatively: Adenosyl cobinamide + GTP <=> Adenosyl cobinamide phosphate + GDP (R06558, EC 2.7.1.156). Catalysed by adenosylcobinamide kinase / adenosylcobinamide-phosphate guanylyltransferase: cobU.
- Alternative to steps 3-4: Adenosyl cobyrinate hexaamide <=> Adenosyl cobinamide phosphate. Adenosyl cobyrinate hexaamide + D-1-Aminopropan-2-ol O-phosphate + ATP <=> Adenosyl cobinamide phosphate + ADP + Orthophosphate (R06529, EC 6.3.1.10). Catalysed by cobalamin biosynthesis protein CobC: JHW45_15035; adenosylcobinamide-phosphate synthase: cobD.
Step 5: Adenosyl cobinamide phosphate <=> Adenosine-GDP-cobinamide. Adenosyl cobinamide phosphate + GTP <=> Adenosine-GDP-cobinamide + Diphosphate (R05222, EC 2.7.7.62). Catalysed by adenosylcobinamide kinase / adenosylcobinamide-phosphate guanylyltransferase: cobU.
Step 6: New starting compound: Dimethylbenzimidazole <=> N1-(5-Phospho-alpha-D-ribosyl)-5,6-dimethylbenzimidazole. Nicotinate D-ribonucleotide + Dimethylbenzimidazole <=> Nicotinate + N1-(5-Phospho-alpha-D-ribosyl)-5,6-dimethylbenzimidazole + H+ (R04148, EC 2.4.2.21). Catalysed by nicotinate-nucleotide--dimethylbenzimidazole phosphoribosyltransferase: cobT (JHW45_07610).
Step 7: N1-(5-Phospho-alpha-D-ribosyl)-5,6-dimethylbenzimidazole <=> alpha-Ribazole. N1-(5-Phospho-alpha-D-ribosyl)-5,6-dimethylbenzimidazole + H2O <=> alpha-Ribazole + Orthophosphate (R04594, EC 3.1.3.73). Catalysed by alpha-ribazole phosphatase: JHW45_05560.
Step 8: Adenosine-GDP-cobinamide + alpha-Ribazole <=> Cobamide coenzyme. Cobamide coenzyme + GMP <=> Adenosine-GDP-cobinamide + alpha-Ribazole (R05223, EC 2.7.8.26). Catalysed by adenosylcobinamide-GDP ribazoletransferase: JHW45_07615.

Gluconeogenesis, oxaloacetate => fructose-6P (module M00003, complete in this genome):
Step 1: Oxaloacetate <=> Phosphoenolpyruvate. ATP + Oxaloacetate <=> ADP + Phosphoenolpyruvate + CO2 (R00341, EC 4.1.1.49). Catalysed by phosphoenolpyruvate carboxykinase (ATP): JHW45_15385.
Step 2: Phosphoenolpyruvate <=> 2-Phospho-D-glycerate. Reaction R00658 (eno), as in step 9 of module M00001.
Step 3: 2-Phospho-D-glycerate <=> 3-Phospho-D-glycerate. Reaction R01518 (JHW45_02115), as in step 8 of module M00001.
Step 4: 3-Phospho-D-glycerate <=> 3-Phospho-D-glyceroyl phosphate. Reaction R01512 (JHW45_07275), as in step 7 of module M00001.
Step 5: 3-Phospho-D-glyceroyl phosphate <=> D-Glyceraldehyde 3-phosphate. Reaction R01061 (gap), as in step 6 of module M00001.
Step 6: D-Glyceraldehyde 3-phosphate <=> Glycerone phosphate. Reaction R01015 (JHW45_08455), as in step 5 of module M00001.
Step 7: Glycerone phosphate + D-Glyceraldehyde 3-phosphate <=> D-Fructose 1,6-bisphosphate. Reaction R01068 (JHW45_07280), as in step 4 of module M00001.
Step 8: D-Fructose 1,6-bisphosphate <=> D-Fructose 6-phosphate. D-Fructose 1,6-bisphosphate + H2O <=> D-Fructose 6-phosphate + Orthophosphate (R00762, EC 3.1.3.11). Catalysed by fructose-1,6-bisphosphatase II / sedoheptulose-1,7-bisphosphatase: glpX (JHW45_13775).

Shikimate pathway, phosphoenolpyruvate + erythrose-4P => chorismate (module M00022, complete in this genome):
Step 1: Phosphoenolpyruvate + D-Erythrose 4-phosphate <=> 2-Dehydro-3-deoxy-D-arabino-heptonate 7-phosphate. Phosphoenolpyruvate + D-Erythrose 4-phosphate + H2O <=> 2-Dehydro-3-deoxy-D-arabino-heptonate 7-phosphate + Orthophosphate (R01826, EC 2.5.1.54). Catalysed by 3-deoxy-7-phosphoheptulonate synthase: JHW45_06010.
Step 2: 2-Dehydro-3-deoxy-D-arabino-heptonate 7-phosphate <=> 3-Dehydroquinate. 2-Dehydro-3-deoxy-D-arabino-heptonate 7-phosphate <=> 3-Dehydroquinate + Orthophosphate (R03083, EC 4.2.3.4). Catalysed by 3-dehydroquinate synthase: JHW45_06055.
Step 3: 3-Dehydroquinate <=> 3-Dehydroshikimate. 3-Dehydroquinate <=> 3-Dehydroshikimate + H2O (R03084, EC 4.2.1.10). Catalysed by 3-dehydroquinate dehydratase II: aroQ (JHW45_02310).
Step 4: 3-Dehydroshikimate <=> Shikimate. Shikimate + NADP+ <=> 3-Dehydroshikimate + NADPH + H+ (R02413, EC 1.1.1.25). Catalysed by shikimate dehydrogenase: JHW45_00395.
Step 5: Shikimate <=> Shikimate 3-phosphate. ATP + Shikimate <=> ADP + Shikimate 3-phosphate (R02412, EC 2.7.1.71). Catalysed by shikimate kinase: JHW45_06050.
Step 6: Shikimate 3-phosphate <=> 5-O-(1-Carboxyvinyl)-3-phosphoshikimate. Phosphoenolpyruvate + Shikimate 3-phosphate <=> Orthophosphate + 5-O-(1-Carboxyvinyl)-3-phosphoshikimate (R03460, EC 2.5.1.19). Catalysed by 3-phosphoshikimate 1-carboxyvinyltransferase: aroA (JHW45_09395).
Step 7: 5-O-(1-Carboxyvinyl)-3-phosphoshikimate <=> Chorismate. 5-O-(1-Carboxyvinyl)-3-phosphoshikimate <=> Chorismate + Orthophosphate (R01714, EC 4.2.3.5). Catalysed by chorismate synthase: aroC (JHW45_01530).

UDP-MurNAc biosynthesis, Fru-6P => UDP-MurNAc (module M00995, complete in this genome):
Step 1: D-Fructose 6-phosphate <=> D-Glucosamine 6-phosphate. L-Glutamine + D-Fructose 6-phosphate <=> L-Glutamate + D-Glucosamine 6-phosphate (R00768, EC 2.6.1.16). Catalysed by glutamine---fructose-6-phosphate transaminase (isomerizing): glmS (JHW45_09625).
Step 2: D-Glucosamine 6-phosphate <=> alpha-D-Glucosamine 1-phosphate. alpha-D-Glucosamine 1-phosphate <=> D-Glucosamine 6-phosphate (R02060, EC 5.4.2.10). Catalysed by phosphoglucosamine mutase: JHW45_07240.
Step 3: alpha-D-Glucosamine 1-phosphate <=> N-Acetyl-alpha-D-glucosamine 1-phosphate. Acetyl-CoA + alpha-D-Glucosamine 1-phosphate <=> CoA + N-Acetyl-alpha-D-glucosamine 1-phosphate (R05332, EC 2.3.1.157). Catalysed by bifunctional UDP-N-acetylglucosamine pyrophosphorylase / glucosamine-1-phosphate N-acetyltransferase: glmU (JHW45_09620).
Step 4: N-Acetyl-alpha-D-glucosamine 1-phosphate <=> UDP-N-acetyl-alpha-D-glucosamine. UTP + N-Acetyl-alpha-D-glucosamine 1-phosphate <=> Diphosphate + UDP-N-acetyl-alpha-D-glucosamine (R00416, EC 2.7.7.23). Catalysed by bifunctional UDP-N-acetylglucosamine pyrophosphorylase / glucosamine-1-phosphate N-acetyltransferase: glmU.
Step 5: UDP-N-acetyl-alpha-D-glucosamine <=> UDP-N-acetyl-3-(1-carboxyvinyl)-D-glucosamine. Phosphoenolpyruvate + UDP-N-acetyl-alpha-D-glucosamine <=> UDP-N-acetyl-3-(1-carboxyvinyl)-D-glucosamine + Orthophosphate (R00660, EC 2.5.1.7). Catalysed by UDP-N-acetylglucosamine 1-carboxyvinyltransferase: murA (JHW45_10745).
Step 6: UDP-N-acetyl-3-(1-carboxyvinyl)-D-glucosamine <=> UDP-N-acetylmuramate. UDP-N-acetylmuramate + NAD+ <=> UDP-N-acetyl-3-(1-carboxyvinyl)-D-glucosamine + NADH + H+ (R03191, EC 1.3.1.98). Catalysed by UDP-N-acetylmuramate dehydrogenase: murB (JHW45_05205). Alternatively: UDP-N-acetylmuramate + NADP+ <=> UDP-N-acetyl-3-(1-carboxyvinyl)-D-glucosamine + NADPH + H+ (R03192, EC 1.3.1.98). Catalysed by UDP-N-acetylmuramate dehydrogenase: murB.

Tryptophan biosynthesis, chorismate => tryptophan (module M00023, complete in this genome):
Step 1: Chorismate <=> Anthranilate. Chorismate + Ammonia <=> Anthranilate + Pyruvate + H2O (R00985, EC 4.1.3.27). Catalysed by anthranilate synthase component I: JHW45_13135; anthranilate synthase component II: JHW45_13150. Alternatively: Chorismate + L-Glutamine <=> Anthranilate + Pyruvate + L-Glutamate (R00986, EC 4.1.3.27). Catalysed by anthranilate synthase component I: JHW45_13135; anthranilate synthase component II: JHW45_13150.
Step 2: Anthranilate <=> N-(5-Phospho-D-ribosyl)anthranilate. N-(5-Phospho-D-ribosyl)anthranilate + Diphosphate <=> Anthranilate + 5-Phospho-alpha-D-ribose 1-diphosphate (R01073, EC 2.4.2.18). Catalysed by anthranilate phosphoribosyltransferase: trpD (JHW45_13155).
Step 3: N-(5-Phospho-D-ribosyl)anthranilate <=> 1-(2-Carboxyphenylamino)-1-deoxy-D-ribulose 5-phosphate (R03509, EC 5.3.1.24). Catalysed by phosphoribosylanthranilate isomerase: JHW45_10040.
Step 4: 1-(2-Carboxyphenylamino)-1-deoxy-D-ribulose 5-phosphate <=> Indoleglycerol phosphate. 1-(2-Carboxyphenylamino)-1-deoxy-D-ribulose 5-phosphate <=> Indoleglycerol phosphate + CO2 + H2O (R03508, EC 4.1.1.48). Catalysed by indole-3-glycerol phosphate synthase: trpC (JHW45_13165).
Step 5: Indoleglycerol phosphate <=> L-Tryptophan. L-Serine + Indoleglycerol phosphate <=> L-Tryptophan + D-Glyceraldehyde 3-phosphate + H2O (R02722, EC 4.2.1.20). Catalysed by tryptophan synthase alpha chain: JHW45_10180; tryptophan synthase beta chain: trpB (JHW45_10035).

Pyrimidine degradation, uracil => beta-alanine, thymine => 3-aminoisobutanoate (module M00046, complete in this genome):
Step 1: Uracil <=> 5,6-Dihydrouracil. 5,6-Dihydrouracil + NAD+ <=> Uracil + NADH + H+ (R00977, EC 1.3.1.1). Catalysed by dihydropyrimidine dehydrogenase (NAD+) subunit PreT: JHW45_09380; dihydropyrimidine dehydrogenase (NAD+) subunit PreA: preA (JHW45_09385).
Step 2: 5,6-Dihydrouracil <=> 3-Ureidopropionate. 5,6-Dihydrouracil + H2O <=> 3-Ureidopropionate (R02269, EC 3.5.2.2). Catalysed by dihydropyrimidinase: hydA (JHW45_09350).
Step 3: 3-Ureidopropionate <=> beta-Alanine. 3-Ureidopropionate + H2O <=> beta-Alanine + CO2 + Ammonia (R00905, EC 3.5.1.6). Catalysed by beta-ureidopropionase / N-carbamoyl-L-amino-acid hydrolase: JHW45_09345.
Step 4: New starting compound: Thymine <=> (R)-5,6-Dihydrothymine. (R)-5,6-Dihydrothymine + NAD+ <=> Thymine + NADH + H+ (R11026, EC 1.3.1.1). Catalysed by dihydropyrimidine dehydrogenase (NAD+) subunit PreT: JHW45_09380; dihydropyrimidine dehydrogenase (NAD+) subunit PreA: preA.
Step 5: (R)-5,6-Dihydrothymine <=> (R)-3-Ureidoisobutyrate. (R)-5,6-Dihydrothymine + H2O <=> (R)-3-Ureidoisobutyrate (R03055, EC 3.5.2.2). Catalysed by dihydropyrimidinase: hydA.
Step 6: (R)-3-Ureidoisobutyrate <=> (R)-3-Amino-2-methylpropanoate. (R)-3-Ureidoisobutyrate + H2O <=> (R)-3-Amino-2-methylpropanoate + CO2 + Ammonia (R04666, EC 3.5.1.6). Catalysed by beta-ureidopropionase / N-carbamoyl-L-amino-acid hydrolase: JHW45_09345.

Trehalose biosynthesis, D-glucose-1P => trehalose (module M00565, complete in this genome):
Step 1: D-Glucose 1-phosphate <=> ADP-glucose. ATP + D-Glucose 1-phosphate <=> Diphosphate + ADP-glucose (R00948, EC 2.7.7.27). Catalysed by glucose-1-phosphate adenylyltransferase: JHW45_17670.
Step 2: ADP-glucose <=> Amylose. ADP-glucose + Amylose <=> ADP + Amylose (R02421, EC 2.4.1.21). Catalysed by starch synthase: glgA (JHW45_17680).
Step 3: Amylose <=> Starch (R02110, EC 2.4.1.18). Catalysed by 1,4-alpha-glucan branching enzyme: glgB (JHW45_17700).
Step 4: Starch <=> Maltodextrin. Starch + n H2O <=> (n+1) Maltodextrin (R11261, EC 3.2.1.68). Catalysed by isoamylase: glgX (JHW45_17695).
Step 5: Maltodextrin <=> 1-alpha-D-[(1->4)-alpha-D-Glucosyl](n-1)-alpha-D-glucopyranoside (R01824, EC 5.4.99.15). Catalysed by (1->4)-alpha-D-glucan 1-alpha-D-glucosylmutase: treY (JHW45_17675).
Step 6: 1-alpha-D-[(1->4)-alpha-D-Glucosyl](n-1)-alpha-D-glucopyranoside <=> alpha,alpha-Trehalose. 1-alpha-D-[(1->4)-alpha-D-Glucosyl](n-1)-alpha-D-glucopyranoside + H2O <=> alpha,alpha-Trehalose + Maltodextrin (R11256, EC 3.2.1.141). Catalysed by maltooligosyltrehalose trehalohydrolase: treZ (JHW45_17690).

Adenine ribonucleotide degradation, AMP => Urate (module M00958, complete in this genome):
Step 1: AMP <=> IMP. Reaction R00181. No gene is listed for this step.
Step 2: IMP <=> Inosine. IMP + H2O <=> Inosine + Orthophosphate (R01126, EC 3.1.3.5). Catalysed by 5'/3'-nucleotidase: surE (JHW45_12820); 5'-nucleotidase / UDP-sugar diphosphatase: JHW45_09680.
Step 3: From the substrate of step 1: AMP <=> Adenosine. AMP + H2O <=> Adenosine + Orthophosphate (R00183, EC 3.1.3.5). Catalysed by 5'/3'-nucleotidase: surE; 5'-nucleotidase / UDP-sugar diphosphatase: JHW45_09680.
Step 4: Adenosine <=> Inosine. Adenosine + H2O <=> Inosine + Ammonia (R01560, EC 3.5.4.4). Catalysed by adenosine deaminase: JHW45_06090; purine-nucleoside/S-methyl-5'-thioadenosine phosphorylase / adenosine deaminase: pgeF (JHW45_05665).
Step 5: Inosine <=> Hypoxanthine. Inosine + Orthophosphate <=> Hypoxanthine + alpha-D-Ribose 1-phosphate (R01863, EC 2.4.2.1). Catalysed by purine-nucleoside phosphorylase: JHW45_15550; purine-nucleoside/S-methyl-5'-thioadenosine phosphorylase / adenosine deaminase: pgeF.
Step 6: Hypoxanthine <=> Xanthine. Hypoxanthine + NAD+ + H2O <=> Xanthine + NADH + H+ (R01768, EC 1.17.1.4). Catalysed by xanthine dehydrogenase YagR molybdenum-binding subunit: JHW45_09185; xanthine dehydrogenase YagS FAD-binding subunit: JHW45_09180; xanthine dehydrogenase small subunit: xdhA (JHW45_12670); xanthine dehydrogenase large subunit: xdhB (JHW45_12665); xanthine dehydrogenase YagT iron-sulfur-binding subunit: JHW45_09175.
Step 7: Xanthine <=> Urate. Xanthine + NAD+ + H2O <=> Urate + NADH + H+ (R02103, EC 1.17.1.4). Catalysed by xanthine dehydrogenase YagR molybdenum-binding subunit: JHW45_09185; xanthine dehydrogenase YagS FAD-binding subunit: JHW45_09180; xanthine dehydrogenase small subunit: xdhA; xanthine dehydrogenase large subunit: xdhB; xanthine dehydrogenase YagT iron-sulfur-binding subunit: JHW45_09175.

Ornithine biosynthesis, glutamate => ornithine (module M00028, complete in this genome):
Step 1: L-Glutamate <=> N-Acetyl-L-glutamate. Acetyl-CoA + L-Glutamate <=> CoA + N-Acetyl-L-glutamate (R00259, EC 2.3.1.1). Catalysed by glutamate N-acetyltransferase / amino-acid N-acetyltransferase: argJ (JHW45_14785).
Step 2: N-Acetyl-L-glutamate <=> N-Acetyl-L-glutamate 5-phosphate. ATP + N-Acetyl-L-glutamate <=> ADP + N-Acetyl-L-glutamate 5-phosphate (R02649, EC 2.7.2.8). Catalysed by acetylglutamate kinase: argB (JHW45_07980).
Step 3: N-Acetyl-L-glutamate 5-phosphate <=> N-Acetyl-L-glutamate 5-semialdehyde. N-Acetyl-L-glutamate 5-semialdehyde + Orthophosphate + NADP+ <=> N-Acetyl-L-glutamate 5-phosphate + NADPH + H+ (R03443, EC 1.2.1.38). Catalysed by N-acetyl-gamma-glutamyl-phosphate reductase: argC (JHW45_02805).
Step 4: N-Acetyl-L-glutamate 5-semialdehyde <=> N-Acetylornithine. N-Acetylornithine + 2-Oxoglutarate <=> N-Acetyl-L-glutamate 5-semialdehyde + L-Glutamate (R02283, EC 2.6.1.11). Catalysed by acetylornithine/N-succinyldiaminopimelate aminotransferase: JHW45_15400.
Step 5: N-Acetylornithine <=> L-Ornithine. N-Acetylornithine + L-Glutamate <=> L-Ornithine + N-Acetyl-L-glutamate (R02282, EC 2.3.1.35). Catalysed by glutamate N-acetyltransferase / amino-acid N-acetyltransferase: argJ.

Guanine ribonucleotide biosynthesis, IMP => GDP,GTP (module M00050, complete in this genome):
Step 1: IMP <=> Xanthosine 5'-phosphate. IMP + NAD+ + H2O <=> Xanthosine 5'-phosphate + NADH + H+ (R01130, EC 1.1.1.205). Catalysed by IMP dehydrogenase: guaB (JHW45_12585).
Step 2: Xanthosine 5'-phosphate <=> GMP. ATP + Xanthosine 5'-phosphate + Ammonia <=> AMP + Diphosphate + GMP (R01230, EC 6.3.5.2). Catalysed by GMP synthase (glutamine-hydrolysing): guaA (JHW45_09055). Alternatively: ATP + Xanthosine 5'-phosphate + L-Glutamine + H2O <=> AMP + Diphosphate + GMP + L-Glutamate (R01231, EC 6.3.5.2). Catalysed by GMP synthase (glutamine-hydrolysing): guaA.
Step 3: GMP <=> GDP. ATP + GMP <=> ADP + GDP (R00332, EC 2.7.4.8). Catalysed by guanylate kinase: gmk (JHW45_08425).
Step 4: GDP <=> GTP. ATP + GDP <=> ADP + GTP (R00330, EC 2.7.4.6). Catalysed by nucleoside-diphosphate kinase: ndk (JHW45_13930).

Pyrimidine ribonucleotide biosynthesis, UMP => UDP/UTP,CDP/CTP (module M00052, complete in this genome):
Step 1: UMP <=> UDP. ATP + UMP <=> ADP + UDP (R00158, EC 2.7.4.22). Catalysed by uridylate kinase: JHW45_09235.
Step 2: UDP <=> UTP. ATP + UDP <=> ADP + UTP (R00156, EC 2.7.4.6). Catalysed by nucleoside-diphosphate kinase: ndk.
Step 3: UTP <=> CTP. ATP + UTP + Ammonia <=> ADP + Orthophosphate + CTP (R00571, EC 6.3.4.2). Catalysed by CTP synthase: JHW45_13555. Alternatively: ATP + UTP + L-Glutamine + H2O <=> ADP + Orthophosphate + CTP + L-Glutamate (R00573, EC 6.3.4.2). Catalysed by CTP synthase: JHW45_13555.
Step 4: CTP <=> CDP. ATP + CDP <=> ADP + CTP (R00570, EC 2.7.4.6). Catalysed by nucleoside-diphosphate kinase: ndk.

Ectoine biosynthesis, aspartate => ectoine (module M00033, complete in this genome):
Step 1: L-Aspartate <=> 4-Phospho-L-aspartate. Reaction R00480 (JHW45_09525, JHW45_12870), as in step 1 of module M00016.
Step 2: 4-Phospho-L-aspartate <=> L-Aspartate 4-semialdehyde. Reaction R02291 (JHW45_17195), as in step 2 of module M00016.
Step 3: L-Aspartate 4-semialdehyde <=> L-2,4-Diaminobutanoate. L-Glutamate + L-Aspartate 4-semialdehyde <=> 2-Oxoglutarate + L-2,4-Diaminobutanoate (R06977, EC 2.6.1.76). Catalysed by diaminobutyrate-2-oxoglutarate transaminase: ectB (JHW45_09515); L-2,4-diaminobutyrate transaminase: JHW45_04350.
Step 4: L-2,4-Diaminobutanoate <=> N(gamma)-Acetyldiaminobutyrate. L-2,4-Diaminobutanoate + Acetyl-CoA <=> N(gamma)-Acetyldiaminobutyrate + CoA (R06978, EC 2.3.1.178). Catalysed by L-2,4-diaminobutyric acid acetyltransferase: ectA (JHW45_09510).
Step 5: N(gamma)-Acetyldiaminobutyrate <=> Ectoine. N(gamma)-Acetyldiaminobutyrate <=> H2O + Ectoine (R06979, EC 4.2.1.108). Catalysed by L-ectoine synthase: JHW45_09520.

Histidine degradation, histidine => N-formiminoglutamate => glutamate (module M00045, complete in this genome):
Step 1: L-Histidine <=> Urocanate. L-Histidine <=> Urocanate + Ammonia (R01168, EC 4.3.1.3). Catalysed by histidine ammonia-lyase: hutH (JHW45_00140).
Step 2: Urocanate <=> 4-Imidazolone-5-propanoate. 4-Imidazolone-5-propanoate <=> Urocanate + H2O (R02914, EC 4.2.1.49). Catalysed by urocanate hydratase: JHW45_00130.
Step 3: 4-Imidazolone-5-propanoate <=> N-Formimino-L-glutamate. 4-Imidazolone-5-propanoate + H2O <=> N-Formimino-L-glutamate (R02288, EC 3.5.2.7). Catalysed by imidazolonepropionase: JHW45_00145.
Step 4: N-Formimino-L-glutamate <=> N-Formyl-L-glutamate. N-Formimino-L-glutamate + H2O <=> N-Formyl-L-glutamate + Ammonia (R02286, EC 3.5.3.13). Catalysed by formimidoylglutamate deiminase: JHW45_00150.
Step 5: N-Formyl-L-glutamate <=> L-Glutamate. N-Formyl-L-glutamate + H2O <=> Formate + L-Glutamate (R00525, EC 3.5.1.68). Catalysed by N-formylglutamate deformylase: hutG (JHW45_00135).

Coenzyme A biosynthesis, pantothenate => CoA (module M00120, complete in this genome):
Step 1: Pantothenate <=> D-4'-Phosphopantothenate. ATP + Pantothenate <=> ADP + D-4'-Phosphopantothenate (R03018, EC 2.7.1.33). Catalysed by type III pantothenate kinase: JHW45_04210.
Step 2: D-4'-Phosphopantothenate <=> (R)-4'-Phosphopantothenoyl-L-cysteine. CTP + D-4'-Phosphopantothenate + L-Cysteine <=> CMP + Diphosphate + (R)-4'-Phosphopantothenoyl-L-cysteine (R04231, EC 6.3.2.5). Catalysed by phosphopantothenoylcysteine decarboxylase / phosphopantothenate---cysteine ligase: coaBC (JHW45_05065).
Step 3: (R)-4'-Phosphopantothenoyl-L-cysteine <=> Pantetheine 4'-phosphate. (R)-4'-Phosphopantothenoyl-L-cysteine <=> Pantetheine 4'-phosphate + CO2 (R03269, EC 4.1.1.36). Catalysed by phosphopantothenoylcysteine decarboxylase / phosphopantothenate---cysteine ligase: coaBC.
Step 4: Pantetheine 4'-phosphate <=> Dephospho-CoA. ATP + Pantetheine 4'-phosphate <=> Diphosphate + Dephospho-CoA (R03035, EC 2.7.7.3). Catalysed by pantetheine-phosphate adenylyltransferase: coaD (JHW45_05285).
Step 5: Dephospho-CoA <=> CoA. ATP + Dephospho-CoA <=> ADP + CoA (R00130, EC 2.7.1.24). Catalysed by dephospho-CoA kinase: JHW45_00390.
